# Cardiolipin Biosynthesis CL(i-12:0/i-14:0/i-16:0/a-13:0) (SMP0051890, PW052798)

Organism: Homo sapiens
Category: Disease

## Description
Cardiolipin (CL) is an important component of the inner mitochondrial membrane where it constitutes about 20% of the total lipid composition. It is essential for the optimal function of numerous enzymes that are involved in mitochondrial energy metabolism. (Wikipedia) Cardiolipin biosynthesis occurs mainly in the mitochondria, but there also exists an alternative synthesis route for CDP-diacylglycerol that takes place in the endoplasmic reticulum. This second route may supplement this pathway. All membrane-localized enzymes are coloured dark green in the image. First, dihydroxyacetone phosphate (or glycerone phosphate) from glycolysis is used by the cytosolic enzyme glycerol-3-phosphate dehydrogenase [NAD(+)] to synthesize sn-glycerol 3-phosphate. Second, the mitochondrial outer membrane enzyme glycerol-3-phosphate acyltransferase esterifies an acyl-group to the sn-1 position of sn-glycerol 3-phosphate to form 1-acyl-sn-glycerol 3-phosphate (lysophosphatidic acid or LPA). Third, the enzyme 1-acyl-sn-glycerol-3-phosphate acyltransferase converts LPA into phosphatidic acid (PA or 1,2-diacyl-sn-glycerol 3-phosphate) by esterifying an acyl-group to the sn-2 position of the glycerol backbone. PA is then transferred to the inner mitochondrial membrane to continue cardiolipin synthesis. Fourth, magnesium-dependent phosphatidate cytidylyltransferase catalyzes the conversion of PA into CDP-diacylglycerol. Fifth, CDP-diacylglycerol--glycerol-3-phosphate 3-phosphatidyltransferase synthesizes phosphatidylglycerophosphate (PGP). Sixth, phosphatidylglycerophosphatase and protein-tyrosine phosphatase dephosphorylates PGP to form phosphatidylglycerol (PG). Last, cardiolipin synthase catalyzes the synthesis of cardiolipin by transferring a phosphatidyl group from a second CDP-diacylglycerol to PG. It requires a divalent metal cation cofactor. Newly synthesized cardiolipins undergo remodeling, a process carried out by the enzyme tafazzin. A mutated tafazzin gene disrupts this post-synthetic remodeling and causes Barth syndrome (BTHS), an X-linked human disease (PMID: 16973164). BTHS patients seem to lack acyl specificity and consequently, many potential cardiolipin species can exist (PMID: 16226238).

## Proteins
Phosphatidate cytidylyltransferase 2 (CDS2, O95674); Cardiolipin synthase (CRLS1, Q9UJA2); CDP-diacylglycerol--glycerol-3-phosphate 3-phosphatidyltransferase, mitochondrial (PGS1, Q32NB8); Glycerol-3-phosphate acyltransferase 1, mitochondrial (GPAM, Q9HCL2); Glycerol-3-phosphate dehydrogenase [NAD(+)], cytoplasmic (GPD1, P21695); Phosphatidylglycerophosphatase and protein-tyrosine phosphatase 1 (PTPMT1, Q8WUK0); 1-acyl-sn-glycerol-3-phosphate acyltransferase epsilon (AGPAT5, Q9NUQ2)

## Metabolites
CDP-DG(i-12:0/i-14:0); CDP-DG(i-16:0/a-13:0); CL(i-12:0/i-14:0/i-16:0/a-13:0); Coenzyme A; Cytidine monophosphate; Cytidine triphosphate; Dihydroxyacetone phosphate; Glycerol 3-phosphate; Hydrogen Ion; Isododecanoyl-CoA; Isotetradecanoyl-CoA; LPA(i-12:0/0:0); NAD; NADH; PA(i-12:0/i-14:0); PG(i-12:0/i-14:0); PGP(i-12:0/i-14:0); Phosphate; Pyrophosphate; Water

## Steps
1. NADH + Dihydroxyacetone phosphate + Hydrogen Ion => NAD + Glycerol 3-phosphate; enzyme: Glycerol-3-phosphate dehydrogenase [NAD(+)], cytoplasmic (GPD1)
2. Isododecanoyl-CoA + Glycerol 3-phosphate => Coenzyme A + LPA(i-12:0/0:0); enzyme: Glycerol-3-phosphate acyltransferase 1, mitochondrial (GPAM)
3. LPA(i-12:0/0:0) + Isotetradecanoyl-CoA => Coenzyme A + PA(i-12:0/i-14:0); enzyme: 1-acyl-sn-glycerol-3-phosphate acyltransferase epsilon (AGPAT5)
4. PA(i-12:0/i-14:0) + Cytidine triphosphate => Pyrophosphate + CDP-DG(i-12:0/i-14:0); enzyme: Phosphatidate cytidylyltransferase 2 (CDS2); EC 2.7.7.41
5. Glycerol 3-phosphate + CDP-DG(i-12:0/i-14:0) => Cytidine monophosphate + PGP(i-12:0/i-14:0); enzyme: CDP-diacylglycerol--glycerol-3-phosphate 3-phosphatidyltransferase, mitochondrial (PGS1); EC 2.7.8.5
6. PGP(i-12:0/i-14:0) + Water => PG(i-12:0/i-14:0) + Phosphate; enzyme: Phosphatidylglycerophosphatase and protein-tyrosine phosphatase 1 (PTPMT1)
7. PG(i-12:0/i-14:0) + CDP-DG(i-16:0/a-13:0) => Cytidine monophosphate + CL(i-12:0/i-14:0/i-16:0/a-13:0); enzyme: Cardiolipin synthase (CRLS1)

## Linked pathways
Glycolysis via Dihydroxyacetone phosphate

## References
PMID 16678169, PMID 21173190, PMID 22409430, PMID 18238778, PMID 16460752, PMID 24549054, PMID 7772607, PMID 14702039, PMID 17974005